Heme synthesis in Neisseria mucosa ATCC 25996
Subsystem of AGORA 1.03 Neisseria mucosa ATCC 25996, a genome-scale metabolic model of Neisseria mucosa ATCC 25996. It holds 8 reactions and 7 genes.

1. Ferrochelatase, Cytosol (FCLTc)
   Fe2+ + Protoporphyrin → 2 proton + Protoheme  (cytosol)
   Genes: g.2185.peg.1615

2. glutamate-1-semialdehyde aminotransferase (G1SAT), EC 5.4.3.8
   L-Glutamate 1-semialdehyde ⇌ 5-Amino-4-oxopentanoate  (cytosol)
   Genes: g.2185.peg.1131

3. Porphobilinogen Synthase (PPBNGS), EC 4.2.1.24
   2 5-Amino-4-oxopentanoate → 2 Water + proton + Porphobilinogen  (cytosol)
   Genes: g.2185.peg.694

4. Hydroxymethylbilane Synthase (HMBS), EC 2.5.1.61, 4.3.1.8
   Water + 4 Porphobilinogen → Hydroxymethylbilane + 4 Ammonium  (cytosol)
   Genes: g.2185.peg.2249

5. Uroporphyrinogen-Iii Synthase (UPP3S), EC 4.2.1.75
   Hydroxymethylbilane → Water + Uroporphyrinogen III  (cytosol)
   Genes: g.2185.peg.1955

6. Uroporphyrinogen Decarboxylase (Uroporphyrinogen Iii) (UPPDC1), EC 4.1.1.37
   4 proton + Uroporphyrinogen III → 4 carbon dioxide + Coproporphyrinogen III  (cytosol)
   Genes: g.2185.peg.1308

7. Coproporphyrinogen Oxidase (O2 Required) (CPPPGO), EC 1.3.3.3
   Coproporphyrinogen III + 2 proton + O2 → 2 carbon dioxide + 2 Water + Protoporphyrinogen IX  (cytosol)
   Genes: g.2185.peg.91

8. uroporphyrinogen decarboxylase (uroporphyrinogen I) (UPPDC2b)
   UroporphyrinogenI + 4 proton → 4 carbon dioxide + Coproporphyrinogen I  (cytosol)
   Genes: g.2185.peg.1308